Lactobacillus psittaci DSM 15354 (Tjmoutinho/Lactobacillus): Cysteine and methionine metabolism
Organism: Lactobacillus psittaci DSM 15354
6 reactions and 5 genes.
The model file names no subsystems; reactions are grouped by the subsystem or pathway that their identifiers have in BiGG, VMH, KEGG or MetaCyc, so a group may be only a fragment of its pathway.

reaction | equation | compartment | EC | gene rule | PMID
rxn01021_c: Methylthioadenosine methylthioribohydrolase | H2O + 5-Methylthioadenosine ⇌ Adenine + 5-Methylthio-D-ribose | cytosol | 3.2.2.16, 3.2.2.9 | 1122152_._4_._peg_._738 and 1122152_._4_._peg_._738 | -
rxn00143_c: S-Adenosyl-L-homocysteine homocysteinylribohydrolase | H2O + S-Adenosyl-homocysteine ⇌ Adenine + S-Ribosylhomocysteine | cytosol | 3.2.2.9 | 1122152_._4_._peg_._738 and 1122152_._4_._peg_._738 | -
rxn00566_c: L-Cysteine hydrogen-sulfide-lyase (deaminating; pyruvate-forming) | H2O + L-Cysteine → NH3 + Pyruvate + H+ + H2S | cytosol | 4.1.99.1, 4.4.1.1, 4.4.1.28 | 1122152_._4_._peg_._391 | -
rxn00126_c: ATP:L-methionine S-adenosyltransferase | H2O + ATP + L-Methionine → Phosphate + PPi + S-Adenosyl-L-methionine + H+ | cytosol | 2.5.1.6 | 1122152_._4_._peg_._1 | -
rxn02228_c: 3-Mercaptolactate:NAD+ oxidoreductase | NAD + 3-Mercaptolactate ⇌ NADH + H+ + Mercaptopyruvate | cytosol | 1.1.1.27 | 1122152_._4_._peg_._598 or 1122152_._4_._peg_._646 | -
rxn00141_c: S-Adenosyl-L-homocysteine hydrolase | H2O + S-Adenosyl-homocysteine → Homocysteine + Adenosine | cytosol | 3.3.1.1 | - | -